One subsystem of GCA_000828055.2 (dienerlab/2026_strain_course), a genome-scale metabolic model of an organism or community that the file does not name: 5 reactions and 10 genes.

- H+ + Pretyrosine -> H2O + CO2 + L-Phenylalanine in the cytosol. L-arogenate hydro-lyase (decarboxylating; L-phenylalanine-forming) (EC 4.2.1.51), encoded by CP010523_2_1199.
- Chorismate -> Prephenate in the cytosol. Chorismate pyruvatemutase (EC 5.4.99.5), encoded by CP010523_2_1197 or CP010523_2_1199 or CP010523_2_1447 or CP010523_2_3756.
- H+ + Prephenate -> H2O + CO2 + Phenylpyruvate in the cytosol. prephenate hydro-lyase (decarboxylating; phenylpyruvate-forming) (EC 4.2.1.51), encoded by CP010523_2_1199.
- Oxaloacetate + Pretyrosine <-> L-Aspartate + Prephenate in the cytosol. L-arogenate:2-oxoglutarate aminotransferase (EC 2.6.1.1, 2.6.1.57, 2.6.1.27), encoded by CP010523_2_1748 or CP010523_2_2829 or CP010523_2_3126 or CP010523_2_3417 or CP010523_2_4799 or CP010523_2_4952.
- 2-Oxoglutarate + Pretyrosine <-> L-Glutamate + Prephenate in the cytosol. L-arogenate:2-oxoglutarate aminotransferase (EC 2.6.1.79), encoded by CP010523_2_1748 or CP010523_2_3126.

Subsystem: L-phenylalanine biosynthesis II